2-carboxy-1,4-naphthoquinol biosynthesis in an organism or community that the file does not name
Subsystem of filtered-Reactions.tbl (DriesClose/Validation-PaRMMoSaHN), a genome-scale metabolic model of an organism or community that the file does not name. It holds 7 reactions and 6 genes.

- Chorismate ⇌ Isochorismate in the cytosol. Chorismate hydroxymutase (EC 5.4.4.2), encoded by KDHFCO_09455.
- H+ + 2-Oxoglutarate + Isochorismate → CO2 + 2-Succinyl-5-enolpyruvyl-6-hydroxy-3-cyclohexene-1-carboxylate in the cytosol. 2-succinyl-5-enolpyruvyl-6-hydroxy-3-cyclohexene-1-carboxylate synthase (EC 2.2.1.9), encoded by KDHFCO_09460.
- 2-Succinyl-5-enolpyruvyl-6-hydroxy-3-cyclohexene-1-carboxylate → Pyruvate + SHCHC in the cytosol. 2-succinyl-6-hydroxy-2,4-cyclohexadiene-1-carboxylate synthase (EC 4.2.99.20), encoded by KDHFCO_09465.
- SHCHC → H2O + Succinylbenzoate in the cytosol. (1R,6R)-6-hydroxy-2-succinylcyclohexa-2,4-diene-1-carboxylate hydrolyase (2-succinylbenzoate-forming) (EC 4.2.1.113), encoded by KDHFCO_09480.
- ATP + CoA + Succinylbenzoate → PPi + H+ + AMP + Succinylbenzoyl-CoA in the cytosol. O-Succinylbenzoate:CoA ligase (AMP-forming) (EC 6.2.1.26), encoded by KDHFCO_09475.
- Succinylbenzoyl-CoA → CoA + 1-4-Dihydroxy-2-naphthoate in the cytosol. O-Succinylbenzoyl-CoA 1,4-dihydroxy-2-naphthoate-lyase (EC 4.1.3.36), encoded by KDHFCO_09470.
- H+ + Succinylbenzoyl-CoA → H2O + 1,4-Dihydroxy-2-naphthoyl-CoA in the cytosol. 4-(2-carboxyphenyl)-4-oxobutanoyl-CoA dehydratase (cyclizing) (EC 4.1.3.36), encoded by KDHFCO_09470.

Genes: KDHFCO_09455, KDHFCO_09475, KDHFCO_09480, KDHFCO_09470, KDHFCO_09460, KDHFCO_09465